S47_minglc_871_04-11-2021 (andreas-wagner-uzh/community-assembly-2022): Reactions with no subsystem (part 1 of 3)
Organism: an organism or community that the file does not name
742 reactions.

- H2O + dGMP => Phosphate + Deoxyguanosine in the periplasm. ijo1366_ECOLI_1233_NTD8pp, no gene assigned.
- O2 + 4 Fe2+ + 4 H+ => 2 H2O + 4 fe3 in the periplasm. ijo1366_ECOLI_1177_FEROpp, no gene assigned.
- H2O + O2 + peamn => h2o2 + pacald + nh4 in the periplasm. ijo1366_ECOLI_1274_PEAMNOpp, no gene assigned.
- H2O + gln-L => glu-L + nh4 in the periplasm. ijo1366_ECOLI_1251_GLUNpp, no gene assigned.
- H2O + dcmp => Phosphate + dcyt in the periplasm. ijo1366_ECOLI_1232_NTD3pp, no gene assigned.
- H2O + pe180 => 2agpe180 + H+ + ocdca in the periplasm. ijo1366_ECOLI_1308_PLIPA1E180pp, no gene assigned.
- H2O + glyc2p => Phosphate + glyc in the periplasm. ijo1366_ECOLI_1252_G2PPpp, no gene assigned.
- 2 pg140 <=> glyc + clpn140 in the periplasm. ijo1366_ECOLI_1169_CLPNS140pp, no gene assigned.
- 2 pg141 <=> glyc + clpn141 in the periplasm. ijo1366_ECOLI_1170_CLPNS141pp, no gene assigned.
- 2 pg180 <=> glyc + clpn180 in the periplasm. ijo1366_ECOLI_1173_CLPNS180pp, no gene assigned.
- 2 pg120 <=> glyc + clpn120 in the periplasm. ijo1366_ECOLI_1168_CLPNS120pp, no gene assigned.
- 2 pg181 <=> glyc + clpn181 in the periplasm. ijo1366_ECOLI_1174_CLPNS181pp, no gene assigned.
- 2 pg161 <=> glyc + clpn161 in the periplasm. ijo1366_ECOLI_1172_CLPNS161pp, no gene assigned.
- 2 pg160 <=> glyc + clpn160 in the periplasm. ijo1366_ECOLI_1171_CLPNS160pp, no gene assigned.
- H2O + clpn160 => H+ + pa160 + pg160 in the periplasm. ijo1366_ECOLI_1222_CLPNH160pp, no gene assigned.
- H2O + pa160 => 12dgr160 + Phosphate in the periplasm. ijo1366_ECOLI_1285_PAPA160pp, no gene assigned.
- H2O + pa160 => 1hdecg3p + H+ + hdca in the periplasm. ijo1366_ECOLI_1286_PLIPA2A160pp, no gene assigned.
- 1hdecg3p + H2O => H+ + glyc3p + hdca in the periplasm. ijo1366_ECOLI_1196_LPLIPAL1A160pp, no gene assigned.
- H2O + pa160 => 2hdecg3p + hdca in the periplasm. ijo1366_ECOLI_1287_PLIPA1A160pp, no gene assigned.
- H2O + pg160 => 1agpg160 + H+ + hdca in the periplasm. ijo1366_ECOLI_1317_PLIPA2G160pp, no gene assigned.
- 1agpg160 + H2O => H+ + hdca + g3pg in the periplasm. ijo1366_ECOLI_1190_LPLIPAL1G160pp, no gene assigned.
- H2O + g3pg => H+ + glyc3p + glyc in the periplasm. ijo1366_ECOLI_1245_GPDDA4pp, no gene assigned.
- H2O + pg160 => 2agpg160 + H+ + hdca in the periplasm. ijo1366_ECOLI_1318_PLIPA1G160pp, no gene assigned.
- 0.000223 2-Demethylmenaquinol 8 [cytosol] + 2.5e-05 [2Fe-2S] iron-sulfur cluster [cytosol] + 0.000248 [4Fe-4S] iron-sulfur cluster [cytosol] + 48.7529 H2O [cytosol] + 54.12 ATP [cytosol] + 0.001787 NAD [cytosol] + 4.5e-05 NADH [cytosol] + 0.000335 NADPH [cytosol] + 0.000112 NADP [cytosol] + 0.000168 CoA [cytosol] + 0.000223 FAD [cytosol] + 0.000223 Pyridoxal phosphate [cytosol] + 0.000223 S-Adenosyl-L-methionine [cytosol] + 0.006388 Fe2+ [cytosol] + 0.000279 Acetyl-CoA [cytosol] + 0.255712 L-Glutamate [cytosol] + 0.000223 Heme [cytosol] + 0.000658 Manganese [cytosol] + 0.595297 Glycine [cytosol] + 0.000324 Zn2+ [cytosol] + 0.499149 L-Alanine [cytosol] + 0.209121 GTP [cytosol] + 0.333448 L-Lysine [cytosol] + 0.234232 L-Aspartate [cytosol] + 0.000223 GSH [cytosol] + 0.004126 Sulfate [cytosol] + 0.28742 L-Arginine [cytosol] + 0.129799 CTP [cytosol] + 0.255712 L-Glutamine [cytosol] + 0.209684 L-Serine [cytosol] + 0.000223 TPP [cytosol] + 0.149336 L-Methionine [cytosol] + 0.140101 UTP [cytosol] + 0.004952 Ca2+ [cytosol] + 0.055234 L-Tryptophan [cytosol] + 0.180021 L-Phenylalanine [cytosol] + 0.133993 L-Tyrosine [cytosol] + 3.1e-05 Malonyl-CoA [cytosol] + 9.8e-05 Succinyl-CoA [cytosol] + 0.088988 L-Cysteine [cytosol] + 0.000223 Tetrahydrofolate [cytosol] + 2e-06 btn [cytosol] + 0.437778 L-Leucine [cytosol] + 0.024805 dATP [cytosol] + 0.03327 Putrescine [cytosol] + 0.092056 L-Histidine [cytosol] + 0.000223 5-10-Methylenetetrahydrofolate [cytosol] + 0.214798 L-Proline [cytosol] + 0.234232 L-Asparagine [cytosol] + 2.4e-05 Co2+ [cytosol] + 0.154187 glycogen [cytosol] + 0.411184 L-Valine [cytosol] + 0.246506 L-Threonine [cytosol] + 0.000223 adocbl [cytosol] + 0.000223 10-Formyltetrahydrofolate [cytosol] + 0.18569 K+ [cytosol] + 0.000223 chor [cytosol] + 0.000223 Riboflavin [cytosol] + 0.025612 dGTP [cytosol] + 0.000307 ni2 [cytosol] + 0.008253 Mg [cytosol] + 0.006744 Spermidine [cytosol] + 0.000223 QH2 [cytosol] + 0.282306 L-Isoleucine [cytosol] + 0.000223 5mthf [cytosol] + 0.025612 dCTP [cytosol] + 0.024805 TTP [cytosol] + 0.004952 cl [cytosol] + 0.000223 Siroheme [cytosol] + 0.012379 NH3 [cytosol] + 5.5e-05 udcpdp [cytosol] + 0.000223 Menaquinol [cytosol] + 7e-06 Molybdate [cytosol] + 0.000116 Bis-molybdopterin guanine dinucleotide [cytosol] + 0.002944 clpn160 [periplasm] + 0.00229 clpn161 [periplasm] + 0.00118 clpn181 [periplasm] + 0.008151 colipa [extracellular space] + 0.000674 cu2 [cytosol] + 0.000223 Enterochelin [cytosol] + 0.007428 fe3 [cytosol] + 0.000223 Heme O C49H56FeN4O5 [cytosol] + 3e-06 Lipoate (protein bound) [cytosol] + 7e-06 Molybdopterin cytosine dinucleotide [cytosol] + 7e-06 Molybdopterin guanine dinucleotide [cytosol] + 0.001345 murein3p3p [periplasm] + 0.000605 murein3px4p [periplasm] + 0.005381 murein4p4p [periplasm] + 0.005448 murein4px4p [periplasm] + 0.000673 murein4px4px4p [periplasm] + 0.012366 Phosphatidylethanolamine (dihexadecanoyl, n-C16:0) [cytosol] + 0.031798 pe160 [periplasm] + 0.009618 Phosphatidylethanolamine (dihexadec-9enoyl, n-C16:1) [cytosol] + 0.024732 pe161 [periplasm] + 0.004957 Phosphatidylethanolamine (dioctadec-11-enoyl, n-C18:1) [cytosol] + 0.012747 pe181 [periplasm] + 0.005707 Phosphatidylglycerol (dihexadecanoyl, n-C16:0) [cytosol] + 0.004892 pg160 [periplasm] + 0.004439 Phosphatidylglycerol (dihexadec-9-enoyl, n-C16:1) [cytosol] + 0.003805 pg161 [periplasm] + 0.002288 Phosphatidylglycerol (dioctadec-11-enoyl, n-C18:1) [cytosol] + 0.001961 pg181 [periplasm] => 53.95 ADP [cytosol] + 53.9459 Phosphate [cytosol] + 0.749831 PPi [cytosol] + 53.95 H+ [cytosol]. E. coli biomass objective function (iJO1366) - WT - with 53.95 GAM estimate, no gene assigned.
- H2O + clpn161 => H+ + pa161 + pg161 in the periplasm. ijo1366_ECOLI_1223_CLPNH161pp, no gene assigned.
- H2O + pa161 => 12dgr161 + Phosphate in the periplasm. ijo1366_ECOLI_1288_PAPA161pp, no gene assigned.
- H2O + pa161 => 2hdec9eg3p + hdcea in the periplasm. ijo1366_ECOLI_1290_PLIPA1A161pp, no gene assigned.
- H2O + pa161 => 1hdec9eg3p + H+ + hdcea in the periplasm. ijo1366_ECOLI_1289_PLIPA2A161pp, no gene assigned.
- 1hdec9eg3p + H2O => H+ + glyc3p + hdcea in the periplasm. ijo1366_ECOLI_1195_LPLIPAL1A161pp, no gene assigned.
- H2O + pg161 => 2agpg161 + H+ + hdcea in the periplasm. ijo1366_ECOLI_1320_PLIPA1G161pp, no gene assigned.
- H2O + pg161 => 1agpg161 + H+ + hdcea in the periplasm. ijo1366_ECOLI_1319_PLIPA2G161pp, no gene assigned.
- 1agpg161 + H2O => H+ + g3pg + hdcea in the periplasm. ijo1366_ECOLI_1191_LPLIPAL1G161pp, no gene assigned.
- H2O + clpn181 => H+ + pa181 + pg181 in the periplasm. ijo1366_ECOLI_1225_CLPNH181pp, no gene assigned.
- H2O + pa181 => 12dgr181 + Phosphate in the periplasm. ijo1366_ECOLI_1294_PAPA181pp, no gene assigned.
- H2O + pa181 => 1odec11eg3p + H+ + ocdcea in the periplasm. ijo1366_ECOLI_1295_PLIPA2A181pp, no gene assigned.
- 1odec11eg3p + H2O => H+ + glyc3p + ocdcea in the periplasm. ijo1366_ECOLI_1197_LPLIPAL1A181pp, no gene assigned.
- H2O + pa181 => 2odec11eg3p + ocdcea in the periplasm. ijo1366_ECOLI_1296_PLIPA1A181pp, no gene assigned.
- H2O + pg181 => 2agpg181 + H+ + ocdcea in the periplasm. ijo1366_ECOLI_1324_PLIPA1G181pp, no gene assigned.
- H2O + pg181 => 1agpg181 + H+ + ocdcea in the periplasm. ijo1366_ECOLI_1323_PLIPA2G181pp, no gene assigned.
- 1agpg181 + H2O => H+ + g3pg + ocdcea in the periplasm. ijo1366_ECOLI_1193_LPLIPAL1G181pp, no gene assigned.
- H2O + clpn120 => H+ + pa120 + pg120 in the periplasm. ijo1366_ECOLI_1219_CLPNH120pp, no gene assigned.
- H2O + pa120 => 1ddecg3p + H+ + ddca in the periplasm. ijo1366_ECOLI_1277_PLIPA2A120pp, no gene assigned.
- 1ddecg3p + H2O => H+ + glyc3p + ddca in the periplasm. ijo1366_ECOLI_1194_LPLIPAL1A120pp, no gene assigned.
- H2O + pa120 => 2ddecg3p + ddca in the periplasm. ijo1366_ECOLI_1278_PLIPA1A120pp, no gene assigned.
- H2O + pa120 => 12dgr120 + Phosphate in the periplasm. ijo1366_ECOLI_1276_PAPA120pp, no gene assigned.
- H2O + pg120 => 1agpg120 + H+ + ddca in the periplasm. ijo1366_ECOLI_1311_PLIPA2G120pp, no gene assigned.
- 1agpg120 + H2O => H+ + ddca + g3pg in the periplasm. ijo1366_ECOLI_1187_LPLIPAL1G120pp, no gene assigned.
- H2O + pg120 => 2agpg120 + H+ + ddca in the periplasm. ijo1366_ECOLI_1312_PLIPA1G120pp, no gene assigned.
- H2O + clpn180 => H+ + pa180 + pg180 in the periplasm. ijo1366_ECOLI_1224_CLPNH180pp, no gene assigned.
- H2O + pa180 => 1odecg3p + H+ + ocdca in the periplasm. ijo1366_ECOLI_1292_PLIPA2A180pp, no gene assigned.
- 1odecg3p + H2O => H+ + glyc3p + ocdca in the periplasm. ijo1366_ECOLI_1198_LPLIPAL1A180pp, no gene assigned.
- H2O + pa180 => 2odecg3p + ocdca in the periplasm. ijo1366_ECOLI_1293_PLIPA1A180pp, no gene assigned.
- H2O + pa180 => 12dgr180 + Phosphate in the periplasm. ijo1366_ECOLI_1291_PAPA180pp, no gene assigned.
- H2O + pg180 => 2agpg180 + H+ + ocdca in the periplasm. ijo1366_ECOLI_1322_PLIPA1G180pp, no gene assigned.
- H2O + pg180 => 1agpg180 + H+ + ocdca in the periplasm. ijo1366_ECOLI_1321_PLIPA2G180pp, no gene assigned.
- 1agpg180 + H2O => H+ + ocdca + g3pg in the periplasm. ijo1366_ECOLI_1192_LPLIPAL1G180pp, no gene assigned.
- H2O + clpn141 => H+ + pa141 + pg141 in the periplasm. ijo1366_ECOLI_1221_CLPNH141pp, no gene assigned.
- H2O + pa141 => 12dgr141 + Phosphate in the periplasm. ijo1366_ECOLI_1282_PAPA141pp, no gene assigned.
- H2O + pa141 => 1tdec7eg3p + H+ + ttdcea in the periplasm. ijo1366_ECOLI_1283_PLIPA2A141pp, no gene assigned.
- 1tdec7eg3p + H2O => H+ + glyc3p + ttdcea in the periplasm. ijo1366_ECOLI_1199_LPLIPAL1A141pp, no gene assigned.
- H2O + pa141 => 2tdec7eg3p + ttdcea in the periplasm. ijo1366_ECOLI_1284_PLIPA1A141pp, no gene assigned.
- H2O + pg141 => 2agpg141 + H+ + ttdcea in the periplasm. ijo1366_ECOLI_1316_PLIPA1G141pp, no gene assigned.
- H2O + pg141 => 1agpg141 + H+ + ttdcea in the periplasm. ijo1366_ECOLI_1315_PLIPA2G141pp, no gene assigned.
- 1agpg141 + H2O => H+ + g3pg + ttdcea in the periplasm. ijo1366_ECOLI_1189_LPLIPAL1G141pp, no gene assigned.
- H2O + clpn140 => H+ + pa140 + pg140 in the periplasm. ijo1366_ECOLI_1220_CLPNH140pp, no gene assigned.
- H2O + pa140 => 12dgr140 + Phosphate in the periplasm. ijo1366_ECOLI_1279_PAPA140pp, no gene assigned.
- H2O + pa140 => 2tdecg3p + ttdca in the periplasm. ijo1366_ECOLI_1281_PLIPA1A140pp, no gene assigned.
- H2O + pa140 => 1tdecg3p + H+ + ttdca in the periplasm. ijo1366_ECOLI_1280_PLIPA2A140pp, no gene assigned.
- 1tdecg3p + H2O => H+ + glyc3p + ttdca in the periplasm. ijo1366_ECOLI_1200_LPLIPAL1A140pp, no gene assigned.
- H2O + pg140 => 1agpg140 + H+ + ttdca in the periplasm. ijo1366_ECOLI_1313_PLIPA2G140pp, no gene assigned.
- 1agpg140 + H2O => H+ + g3pg + ttdca in the periplasm. ijo1366_ECOLI_1188_LPLIPAL1G140pp, no gene assigned.
- H2O + pg140 => 2agpg140 + H+ + ttdca in the periplasm. ijo1366_ECOLI_1314_PLIPA1G140pp, no gene assigned.
- H2O + O2 + tym => h2o2 + nh4 + 4hoxpacd in the periplasm. ijo1366_ECOLI_1275_TYROXDApp, no gene assigned.
- H2O + pe180 => 1agpe180 + H+ + ocdca in the periplasm. ijo1366_ECOLI_1307_PLIPA2E180pp, no gene assigned.
- 1agpe180 + H2O => H+ + Glycerophosphoethanolamine + ocdca in the periplasm. ijo1366_ECOLI_1185_LPLIPAL1E180pp, no gene assigned.
- H2O + Glycerophosphoethanolamine => H+ + glyc3p + etha in the periplasm. ijo1366_ECOLI_1244_GPDDA2pp, no gene assigned.
- arg-L + H+ => co2 + agm in the periplasm. ijo1366_ECOLI_1217_ARGDCpp, no gene assigned.
- H2O + pe140 => 1agpe140 + H+ + ttdca in the periplasm. ijo1366_ECOLI_1299_PLIPA2E140pp, no gene assigned.
- 1agpe140 + H2O => H+ + Glycerophosphoethanolamine + ttdca in the periplasm. ijo1366_ECOLI_1181_LPLIPAL1E140pp, no gene assigned.
- H2O + r5p => Phosphate + rib-D in the periplasm. ijo1366_ECOLI_1334_R5PPpp, no gene assigned.
- H2O + gtp => Phosphate + gdp + H+ in the periplasm. ijo1366_ECOLI_1255_NTP3pp, no gene assigned.
- h + hdca + lipa => h2o + halipa in the extracellular space. ijo1366_ECOLI_2083_LIPAHTex, no gene assigned.
- murein5p5p => ala-D + murein5px4p in the periplasm. ijo1366_ECOLI_1353_MCTP1App, no gene assigned.
- H2O [cytosol] + ATP [cytosol] + NAD [cytosol] + NADP [cytosol] + CoA [cytosol] + FAD [cytosol] + Pyridoxal phosphate [cytosol] + S-Adenosyl-L-methionine [cytosol] + Fe2+ [cytosol] + L-Glutamate [cytosol] + Heme [cytosol] + Manganese [cytosol] + Glycine [cytosol] + Zn2+ [cytosol] + L-Alanine [cytosol] + GTP [cytosol] + L-Lysine [cytosol] + L-Aspartate [cytosol] + Sulfate [cytosol] + L-Arginine [cytosol] + CTP [cytosol] + L-Glutamine [cytosol] + L-Serine [cytosol] + TPP [cytosol] + L-Methionine [cytosol] + UTP [cytosol] + Ca2+ [cytosol] + L-Tryptophan [cytosol] + L-Phenylalanine [cytosol] + L-Tyrosine [cytosol] + L-Cysteine [cytosol] + Tetrahydrofolate [cytosol] + C00115 [cytosol] + L-Leucine [cytosol] + dATP [cytosol] + L-Histidine [cytosol] + 5-10-Methylenetetrahydrofolate [cytosol] + L-Proline [cytosol] + L-Asparagine [cytosol] + Co2+ [cytosol] + L-Valine [cytosol] + L-Threonine [cytosol] + 10-Formyltetrahydrofolate [cytosol] + K+ [cytosol] + Riboflavin [cytosol] + dGTP [cytosol] + Mg [cytosol] + L-Isoleucine [cytosol] + dCTP [cytosol] + TTP [cytosol] + Siroheme [cytosol] + NH3 [cytosol] + C03543 [cytosol] + 2-Octaprenyl-6-hydroxyphenol [cytosol] + kdo2-lipid iva [extracellular space] + Molybdate [cytosol] + cu2 [cytosol] + fe3 [cytosol] + murein5px4p [periplasm] + Phosphatidylethanolamine (dihexadecanoyl, n-C16:0) [cytosol] + pe160 [periplasm] + Phosphatidylethanolamine (dihexadec-9enoyl, n-C16:1) [cytosol] + pe161 [periplasm] => ADP [cytosol] + Phosphate [cytosol] + PPi [cytosol] + H+ [cytosol]. ECOLI_1_Biomass, no gene assigned.
- H2O + murein5px4p => alaala + murein3px4p in the periplasm. ijo1366_ECOLI_1271_MLDCP1App, no gene assigned.
- H2O + murein3px4p => murein4p3p in the periplasm. ijo1366_ECOLI_1259_MDDEP2pp, no gene assigned.
- murein4p3p => anhgm3p + anhgm4p in the periplasm. ijo1366_ECOLI_1350_MLTGY2pp, no gene assigned.
- H2O + anhgm3p => LalaDgluMdap + anhgm in the periplasm. ijo1366_ECOLI_1214_AGM3PApp, no gene assigned.
- H2O + anhgm4p => LalaDgluMdapDala + anhgm in the periplasm. ijo1366_ECOLI_1216_AGM4PApp, no gene assigned.
- H2O + LalaDgluMdapDala => ala-D + LalaDgluMdap in the periplasm. ijo1366_ECOLI_1346_4PCPpp, no gene assigned.
- H2O + anhgm4p => ala-D + anhgm3p in the periplasm. ijo1366_ECOLI_1215_AGM4PCPpp, no gene assigned.
- H2O + murein4p3p => ala-D + murein3p3p in the periplasm. ijo1366_ECOLI_1260_MLDCP2Bpp, no gene assigned.
- murein3p3p => 2 anhgm3p in the periplasm. ijo1366_ECOLI_1349_MLTGY3pp, no gene assigned.
- H2O + murein5px4p => murein5p4p in the periplasm. ijo1366_ECOLI_1272_MDDEP3pp, no gene assigned.
- H2O + murein5p4p => ala-D + murein4p4p in the periplasm. ijo1366_ECOLI_1265_MDDCP4pp, no gene assigned.
- murein4p4p => 2 anhgm4p in the periplasm. ijo1366_ECOLI_1351_MLTGY1pp, no gene assigned.
- H2O + murein4p4p => ala-D + murein4p3p in the periplasm. ijo1366_ECOLI_1261_MLDCP1Bpp, no gene assigned.
- H2O + murein5px4p => ala-D + murein4px4p in the periplasm. ijo1366_ECOLI_1270_MDDCP1pp, no gene assigned.
- H2O + murein4px4p => murein4p4p in the periplasm. ijo1366_ECOLI_1262_MDDEP1pp, no gene assigned.
- 2.6e-05 [2Fe-2S] iron-sulfur cluster [cytosol] + 0.00026 [4Fe-4S] iron-sulfur cluster [cytosol] + 48.6015 H2O [cytosol] + 54.1248 ATP [cytosol] + 0.001831 NAD [cytosol] + 0.000447 NADP [cytosol] + 0.000576 CoA [cytosol] + 0.000223 FAD [cytosol] + 0.000223 Pyridoxal phosphate [cytosol] + 0.000223 S-Adenosyl-L-methionine [cytosol] + 0.006715 Fe2+ [cytosol] + 0.26316 L-Glutamate [cytosol] + 0.000223 Heme [cytosol] + 0.000691 Manganese [cytosol] + 0.612638 Glycine [cytosol] + 0.000341 Zn2+ [cytosol] + 0.513689 L-Alanine [cytosol] + 0.215096 GTP [cytosol] + 0.343161 L-Lysine [cytosol] + 0.241055 L-Aspartate [cytosol] + 0.004338 Sulfate [cytosol] + 0.295792 L-Arginine [cytosol] + 0.133508 CTP [cytosol] + 0.26316 L-Glutamine [cytosol] + 0.215792 L-Serine [cytosol] + 0.000223 TPP [cytosol] + 0.153686 L-Methionine [cytosol] + 0.144104 UTP [cytosol] + 0.005205 Ca2+ [cytosol] + 0.056843 L-Tryptophan [cytosol] + 0.185265 L-Phenylalanine [cytosol] + 0.137896 L-Tyrosine [cytosol] + 0.09158 L-Cysteine [cytosol] + 0.000223 Tetrahydrofolate [cytosol] + 2e-06 btn [cytosol] + 0.450531 L-Leucine [cytosol] + 0.026166 dATP [cytosol] + 0.094738 L-Histidine [cytosol] + 0.000223 5-10-Methylenetetrahydrofolate [cytosol] + 0.221055 L-Proline [cytosol] + 0.241055 L-Asparagine [cytosol] + 2.5e-05 Co2+ [cytosol] + 0.423162 L-Valine [cytosol] + 0.253687 L-Threonine [cytosol] + 0.000223 10-Formyltetrahydrofolate [cytosol] + 0.195193 K+ [cytosol] + 0.000223 Riboflavin [cytosol] + 0.027017 dGTP [cytosol] + 0.000323 ni2 [cytosol] + 0.008675 Mg [cytosol] + 0.290529 L-Isoleucine [cytosol] + 0.027017 dCTP [cytosol] + 0.026166 TTP [cytosol] + 0.005205 cl [cytosol] + 0.000223 Siroheme [cytosol] + 0.013013 NH3 [cytosol] + 5.5e-05 udcpdp [cytosol] + 0.000223 2-Octaprenyl-6-hydroxyphenol [cytosol] + 0.019456 kdo2-lipid iva [extracellular space] + 7e-06 Molybdate [cytosol] + 0.000122 Bis-molybdopterin guanine dinucleotide [cytosol] + 0.000709 cu2 [cytosol] + 0.007808 fe3 [cytosol] + 0.013894 murein5px4p [periplasm] + 0.017868 Phosphatidylethanolamine (dihexadecanoyl, n-C16:0) [cytosol] + 0.045946 pe160 [periplasm] + 0.054154 Phosphatidylethanolamine (dihexadec-9enoyl, n-C16:1) [cytosol] + 0.02106 pe161 [periplasm] => 53.95 ADP [cytosol] + 53.9457 Phosphate [cytosol] + 0.773903 PPi [cytosol] + 53.95 H+ [cytosol]. E. coli biomass objective function (iJO1366) - core - with 53.95 GAM estimate, no gene assigned.
- H2O + dump => Phosphate + duri in the periplasm. ijo1366_ECOLI_1239_NTD1pp, no gene assigned.
- 14glucan => malthx in the periplasm. ijo1366_ECOLI_1179_AAMYLpp, no gene assigned.
- H2O + pe120 => 2agpe120 + H+ + ddca in the periplasm. ijo1366_ECOLI_1298_PLIPA1E120pp, no gene assigned.
- fe3 + fe3hox-un => fe3hox in the extracellular space. ECOLI_2080_FE3HOXexs, no gene assigned.
- H2O + 23cgmp => H+ + 3gmp in the periplasm. ijo1366_ECOLI_1203_23PDE9pp, no gene assigned.
- H2O + 3gmp => Phosphate + gsn in the periplasm. ijo1366_ECOLI_1207_3NTD9pp, no gene assigned.
- H2O + tyrp => Phosphate + tyr-L in the periplasm. ijo1366_ECOLI_1337_TYRPpp, no gene assigned.
- H2O + g3pi => H+ + glyc3p + inost in the periplasm. ijo1366_ECOLI_1246_GPDDA5pp, no gene assigned.
- H2O + asn-L => asp-L + nh4 in the periplasm. ijo1366_ECOLI_1218_ASNNpp, no gene assigned.
- H2O + O2 + dopa => h2o2 + nh4 + 34dhpac in the periplasm. ijo1366_ECOLI_1235_42A12BOOXpp, no gene assigned.
- H2O + gmp => Phosphate + gsn in the periplasm. ijo1366_ECOLI_1253_NTD9pp, no gene assigned.
- H2O + 23ccmp => H+ + 3cmp in the periplasm. ijo1366_ECOLI_1202_23PDE4pp, no gene assigned.
- H2O + 3cmp => Phosphate + cytd in the periplasm. ijo1366_ECOLI_1206_3NTD4pp, no gene assigned.
- H2O + amp => Phosphate + adn in the periplasm. ijo1366_ECOLI_1213_NTD7pp, no gene assigned.
- cpgn-un + fe3 => cpgn in the extracellular space. ijo1366_ECOLI_2078_CPGNexs, no gene assigned.
- H2O + pe160 => 1agpe160 + H+ + hdca in the periplasm. ijo1366_ECOLI_1303_PLIPA2E160pp, no gene assigned.
- 1agpe160 + H2O => H+ + hdca + Glycerophosphoethanolamine in the periplasm. ijo1366_ECOLI_1183_LPLIPAL1E160pp, no gene assigned.
- H2O + udpacgal => 2 H+ + ump + acgal1p in the periplasm. ijo1366_ECOLI_1340_UACGALPpp, no gene assigned.
- H2O + ump => Phosphate + uri in the periplasm. ijo1366_ECOLI_1344_NTD2pp, no gene assigned.
- H2O + acgal1p => Phosphate + acgal in the periplasm. ijo1366_ECOLI_1209_ACGAL1PPpp, no gene assigned.
- H2O + murein5p5p => alaala + murein5p3p in the periplasm. ijo1366_ECOLI_1267_MLDCP2App, no gene assigned.
- H2O + murein5p3p => ala-D + murein4p3p in the periplasm. ijo1366_ECOLI_1264_MDDCP5pp, no gene assigned.
- lipa + pe181 => 12dgr181 + enlipa in the periplasm. ijo1366_ECOLI_1348_PETNT181pp, no gene assigned.
- H2O + 23cump => H+ + 3ump in the periplasm. ijo1366_ECOLI_1204_23PDE2pp, no gene assigned.
- H2O + 3ump => Phosphate + uri in the periplasm. ijo1366_ECOLI_1208_3NTD2pp, no gene assigned.
- H2O + gthrd => glu-L + cgly in the periplasm. ijo1366_ECOLI_1254_GTHRDHpp, no gene assigned.
- O2 + 4 H+ + 4 cu => 2 H2O + 4 cu2 in the periplasm. ijo1366_ECOLI_1176_CU1Opp, no gene assigned.
- H2O + murein5p5p => ala-D + murein5p4p in the periplasm. ijo1366_ECOLI_1266_MDDCP3pp, no gene assigned.
- H2O + thrp => Phosphate + thr-L in the periplasm. ijo1366_ECOLI_1335_PTHRpp, no gene assigned.
- H2O + dimp => Phosphate + din in the periplasm. ijo1366_ECOLI_1234_NTD12pp, no gene assigned.
- H2O + g3ps => ser-L + H+ + glyc3p in the periplasm. ijo1366_ECOLI_1247_GPDDA3pp, no gene assigned.
- enter + fe3 => feenter in the extracellular space. ijo1366_ECOLI_2079_FEENTERexs, no gene assigned.
- murein5p5p5p => 2 ala-D + murein5px4px4p in the periplasm. ijo1366_ECOLI_1355_MCTP2App, no gene assigned.
- H2O + murein5px4px4p => ala-D + murein4px4px4p in the periplasm. ijo1366_ECOLI_1273_MDDCP2pp, no gene assigned.
- H2O + murein4px4px4p => murein4px4p4p in the periplasm. ijo1366_ECOLI_1263_MDDEP4pp, no gene assigned.
- murein4px4p4p => anhgm4p + murein4px4p in the periplasm. ijo1366_ECOLI_1352_MLTGY4pp, no gene assigned.
- H2O + pe161 => 2agpe161 + H+ + hdcea in the periplasm. ijo1366_ECOLI_1306_PLIPA1E161pp, no gene assigned.
- H2O + cmp => Phosphate + cytd in the periplasm. ijo1366_ECOLI_1226_NTD4pp, no gene assigned.
- H2O + pe181 => 2agpe181 + H+ + ocdcea in the periplasm. ijo1366_ECOLI_1310_PLIPA1E181pp, no gene assigned.
- H2O + pe161 => 1agpe161 + H+ + hdcea in the periplasm. ijo1366_ECOLI_1305_PLIPA2E161pp, no gene assigned.
- 1agpe161 + H2O => H+ + Glycerophosphoethanolamine + hdcea in the periplasm. ijo1366_ECOLI_1184_LPLIPAL1E161pp, no gene assigned.
- 6 H2O + minohp => 6 Phosphate + inost in the periplasm. ijo1366_ECOLI_1178_PHYTSpp, no gene assigned.
- H2O + LACT => glc-D + gal in the periplasm. ijo1366_ECOLI_1257_LACZpp, no gene assigned.
- colipa + uLa4n => udcpp + acolipa in the periplasm. ijo1366_ECOLI_1229_LA4NTpp, no gene assigned.
- H2O + g3pc => H+ + glyc3p + chol in the periplasm. ijo1366_ECOLI_1243_GPDDA1pp, no gene assigned.
- H2O + udpgal => 2 H+ + ump + gal1p in the periplasm. ijo1366_ECOLI_1342_UDPGALPpp, no gene assigned.
- H2O + gal1p => Phosphate + gal in the periplasm. ijo1366_ECOLI_1249_GAL1PPpp, no gene assigned.
- H2O + pgp180 => Phosphate + pg180 in the periplasm. ijo1366_ECOLI_1330_PGPP180pp, no gene assigned.
- H2O + pe120 => 1agpe120 + H+ + ddca in the periplasm. ijo1366_ECOLI_1297_PLIPA2E120pp, no gene assigned.
- 1agpe120 + H2O => H+ + Glycerophosphoethanolamine + ddca in the periplasm. ijo1366_ECOLI_1180_LPLIPAL1E120pp, no gene assigned.
- gal-bD => gal in the periplasm. ijo1366_ECOLI_1248_GALM2pp, no gene assigned.
- H2O + pe140 => 2agpe140 + H+ + ttdca in the periplasm. ijo1366_ECOLI_1300_PLIPA1E140pp, no gene assigned.
- H2O + udpg => 2 H+ + g1p + ump in the periplasm. ijo1366_ECOLI_1341_UDPGPpp, no gene assigned.
- H2O + g1p => Phosphate + glc-D in the periplasm. ijo1366_ECOLI_1242_G1PPpp, no gene assigned.
- H2O + udpglcur => 2 H+ + ump + glcur1p in the periplasm. ijo1366_ECOLI_1343_UGLCURPpp, no gene assigned.
- H2O + glcur1p => Phosphate + glcur in the periplasm. ijo1366_ECOLI_1250_GUR1PPpp, no gene assigned.
- H2O + pe141 => 1agpe141 + H+ + ttdcea in the periplasm. ijo1366_ECOLI_1301_PLIPA2E141pp, no gene assigned.
- 1agpe141 + H2O => H+ + Glycerophosphoethanolamine + ttdcea in the periplasm. ijo1366_ECOLI_1182_LPLIPAL1E141pp, no gene assigned.
- h + hdca + colipa => h2o + hacolipa in the extracellular space. ijo1366_ECOLI_2077_LIPAHT2ex, no gene assigned.
- H2O + dAMP => Phosphate + dad-2 in the periplasm. ijo1366_ECOLI_1231_NTD6pp, no gene assigned.
- murein5p5p => alaala + murein5px3p in the periplasm. ijo1366_ECOLI_1354_MCTP1Bpp, no gene assigned.
- H2O + murein5px3p => alaala + murein3px3p in the periplasm. ijo1366_ECOLI_1268_MLDCP3App, no gene assigned.
- H2O + murein3px3p => murein3p3p in the periplasm. ijo1366_ECOLI_1258_MLDEP1pp, no gene assigned.
- H2O + murein5px3p => murein5p3p in the periplasm. ijo1366_ECOLI_1269_MLDEP2pp, no gene assigned.
- fe3 + fecrm-un => fecrm in the extracellular space. ECOLI_2081_FECRMexs, no gene assigned.
- H2O + pgp181 => Phosphate + pg181 in the periplasm. ijo1366_ECOLI_1331_PGPP181pp, no gene assigned.
- H2O + dtmp => Phosphate + thymd in the periplasm. ijo1366_ECOLI_1238_NTD5pp, no gene assigned.
- 2 unagamuf => H+ + C03543 + eca2und in the periplasm. ECOLI_1175_ECAP1pp, no gene assigned.
- H2O + C03543 => Phosphate + H+ + udcpp in the periplasm. ECOLI_1339_UDCPDPpp, no gene assigned.
- eca2und + unagamuf => H+ + C03543 + eca3und in the periplasm. ECOLI_1240_ECAP2pp, no gene assigned.
- eca3und + unagamuf => H+ + C03543 + eca4und in the periplasm. ECOLI_1241_ECAP3pp, no gene assigned.
- colipa + eca4und => H+ + C03543 + eca4colipa in the periplasm. ECOLI_1227_ECA4OALpp, no gene assigned.
- colipa + eca4und => H+ + eca4colipa + Undecaprenyl diphosphate; C04574 in the periplasm. Enterobacterial common antigen (x4) O-antigen ligase (periplasm), no gene assigned.
- colipa + Undecaprenyl diphosphate; C04574 => udcpp + Core oligosaccharide lipid A diphosphate in the periplasm. Lipid A core kinase (periplasm), no gene assigned.
- H2O + Undecaprenyl diphosphate; C04574 => Phosphate + H+ + udcpp in the periplasm. Undecaprenyl-diphosphatase (periplasm), no gene assigned.
- eca3und + unagamuf => H+ + eca4und + Undecaprenyl diphosphate; C04574 in the periplasm. Enterobacterial common antigen polymerase (periplasm), no gene assigned.
- eca2und + unagamuf => H+ + eca3und + Undecaprenyl diphosphate; C04574 in the periplasm. Enterobacterial common antigen polymerase (periplasm), no gene assigned.
- H2O + pgp120 => Phosphate + pg120 in the periplasm. ijo1366_ECOLI_1325_PGPP120pp, no gene assigned.
- H2O + pe181 => 1agpe181 + H+ + ocdcea in the periplasm. ijo1366_ECOLI_1309_PLIPA2E181pp, no gene assigned.
- 1agpe181 + H2O => H+ + Glycerophosphoethanolamine + ocdcea in the periplasm. ijo1366_ECOLI_1186_LPLIPAL1E181pp, no gene assigned.
- H2O + pe141 => 2agpe141 + H+ + ttdcea in the periplasm. ijo1366_ECOLI_1302_PLIPA1E141pp, no gene assigned.
- H2O + uacgam => 2 H+ + ump + acgam1p in the periplasm. ijo1366_ECOLI_1338_UACGAMPpp, no gene assigned.
- H2O + acgam1p => Phosphate + acgam in the periplasm. ijo1366_ECOLI_1210_ACGAM1PPpp, no gene assigned.
- H2O + tre => 2 glc-D in the periplasm. ijo1366_ECOLI_1336_TREHpp, no gene assigned.
- H2O + pgp161 => Phosphate + pg161 in the periplasm. ijo1366_ECOLI_1329_PGPP161pp, no gene assigned.
- H2O + 23camp => H+ + 3amp in the periplasm. ijo1366_ECOLI_1201_23PDE7pp, no gene assigned.
- H2O + 3amp => Phosphate + adn in the periplasm. ijo1366_ECOLI_1205_3NTD7pp, no gene assigned.
- H2O + imp => Phosphate + ins in the periplasm. ijo1366_ECOLI_1256_NTD11pp, no gene assigned.
- H2O + pgp140 => Phosphate + pg140 in the periplasm. ijo1366_ECOLI_1326_PGPP140pp, no gene assigned.
- H2O + pgp160 => Phosphate + pg160 in the periplasm. ijo1366_ECOLI_1328_PGPP160pp, no gene assigned.
- H2O + ppt => Phosphate + h2 in the periplasm. ijo1366_ECOLI_1332_PPTHpp, no gene assigned.
- arbtn + fe3 => arbtn in the extracellular space. ECOLI_2076_ARBTNexs, no gene assigned.
- H2O + pser-L => Phosphate + ser-L in the periplasm. ijo1366_ECOLI_1333_PSP_Lpp, no gene assigned.
- H2O + pe160 => 2agpe160 + H+ + hdca in the periplasm. ijo1366_ECOLI_1304_PLIPA1E160pp, no gene assigned.
- tsul + cyan => H+ + so3 + tcynt in the periplasm. ijo1366_ECOLI_1230_CYANSTpp, no gene assigned.
- H2O + pgp141 => Phosphate + pg141 in the periplasm. ijo1366_ECOLI_1327_PGPP141pp, no gene assigned.
- lipa + pe161 => 12dgr161 + enlipa in the periplasm. ijo1366_ECOLI_1347_PETNT161pp, no gene assigned.
- fe3 + feoxam-un => feoxam in the extracellular space. ECOLI_2082_FEOXAMexs, no gene assigned.
- H2O + xmp => Phosphate + xtsn in the periplasm. ijo1366_ECOLI_1345_NTD10pp, no gene assigned.
- arbtn + fe3 => Aerobactin in the extracellular space. Aerobactin Fe-loading reaction (spontaneous), no gene assigned.
- 2 unagamuf => H+ + eca2und + Undecaprenyl diphosphate; C04574 in the periplasm. Enterobacterial common antigen polymerase (periplasm), no gene assigned.
- fe3 + fe3hox-un => fe3hox in the extracellular space. Fe(III) hydroxamate Fe-loading reaction (spontaneaous), no gene assigned.
- fe3 + fecrm-un => fecrm in the extracellular space. Ferrichrome Fe(III)-loading reaction (spontaneous), no gene assigned.
- fe3 + feoxam-un => feoxam in the extracellular space. Ferroxamine Fe3-loading reaction (spontaneous), no gene assigned.
- tartr-D => H2O + Oxaloacetate in the cytosol. D(-)-tartrate dehydratase, no gene assigned.
- H2O + Oxaloacetate + Propionyl-CoA => CoA + H+ + 2-Methylcitrate in the cytosol. ijo1366_ECOLI_980_MCITS, no gene assigned.
- 2-Oxoglutarate + L-Aspartate <=> L-Glutamate + Oxaloacetate in the cytosol. ijo1366_ECOLI_366_ASPTA, no gene assigned.
- L-Glutamate + ohpb <=> 2-Oxoglutarate + 4-(Phosphonooxy)-threonine in the cytosol. ijo1366_ECOLI_824_OHPBAT, no gene assigned.
- 2-Oxoglutarate + N2-Succinyl-L-ornithine => L-Glutamate + sucgsa in the cytosol. ijo1366_ECOLI_375_SOTA, no gene assigned.
- glu-D <=> L-Glutamate in the cytosol. ijo1366_ECOLI_820_GLUR, no gene assigned.
- ATP + L-Glutamate + dhpt => ADP + Phosphate + H+ + dhf in the cytosol. ijo1366_ECOLI_471_DHFS, no gene assigned.
- ATP + L-Glutamate + NH3 => ADP + Phosphate + L-Glutamine + H+ in the cytosol. ijo1366_ECOLI_502_GLNS, no gene assigned.
- L-Glutamine + D-fructose-6-phosphate => L-Glutamate + gam6p in the cytosol. ijo1366_ECOLI_734_GF6PTA, no gene assigned.
- 2-Oxoglutarate + sl26da <=> L-Glutamate + sl2a6o in the cytosol. ijo1366_ECOLI_374_SDPTA, no gene assigned.
- ATP + L-Glutamate + Putrescine => ADP + Phosphate + H+ + Gamma-glutamyl-putrescine in the cytosol. ijo1366_ECOLI_503_GGPTRCS, no gene assigned.
- L-Glutamate + imacp => 2-Oxoglutarate + hisp in the cytosol. ijo1366_ECOLI_823_HSTPT, no gene assigned.
- 2-Oxoglutarate + TPP + H+ => CO2 + C05816 in the cytosol. ECOLI_369_OXGDC2, no gene assigned.
- ichor + C05816 => Pyruvate + TPP + 2shchc in the cytosol. ECOLI_1055_SHCHCS2, no gene assigned.
- H2O + 2,3-Diaminopropionate <=> 2 NH3 + Pyruvate in the cytosol. 2,3-Diaminopropionate ammonia-lyase, no gene assigned.
- H2O + O2 + D-Alanine <=> NH3 + Pyruvate + H2O2 in the cytosol. D-alanine:oxygen oxidoreductase (deaminating), no gene assigned.
- H2O + Phosphoenolpyruvate <=> Phosphate + Pyruvate in the cytosol. Phosphoenolpyruvate phosphohydrolase, no gene assigned.
- H2O + trans-2'-Carboxybenzalpyruvate <=> Pyruvate + o-Formylbenzoic acid in the cytosol. (3E)-4-(2-Carboxyphenyl)-2-oxobut-3-enoate, no gene assigned.
- Pyruvate + 2-Hydroxyethyl-ThPP => TPP + ALCTT in the cytosol. 2-Acetolactate pyruvate-lyase (carboxylating), no gene assigned.
- ALCTT <=> 2-Oxo-3-hydroxyisovalerate in the cytosol. 2-Acetolactate methylmutase, no gene assigned.
- Pyruvate + H+ + DL-Glyceraldehyde 3-phosphate => CO2 + dxyl5p in the cytosol. ijo1366_ECOLI_776_DXPS, no gene assigned.
- NADPH + H+ + dxyl5p => NADP + 2me4p in the cytosol. ijo1366_ECOLI_724_DXPRIi, no gene assigned.
- CTP + H+ + 2me4p => PPi + 4c2me in the cytosol. ijo1366_ECOLI_156_MEPCT, no gene assigned.